output_orthofinder_from_IAI1 (PaulineGHG/aucomana): photorespiration
Organism: an organism or community that the file does not name
4 reactions and 8 genes.

reaction | equation | compartment | EC | gene rule | PMID
glycerate kinase I | D-glycerate + ATP → H+ + 3-phospho-D-glycerate + ADP | cytosol | - | (UTI89_C3555) or (UTI89_C5029 and UTI89_C0542) | -
serine hydroxymethyltransferase | L-serine + a tetrahydrofolate ⇌ a 5,10-methylenetetrahydrofolate + glycine + H2O | cytosol | - | UTI89_C2870 | -
aminomethyltransferase, tetrahydrofolate-dependent | glycine + a tetrahydrofolate + NAD+ ⇌ a 5,10-methylenetetrahydrofolate + ammonium + CO2 + NADH | cytosol | - | (UTI89_C3288) or (UTI89_C3290) | -
putative phosphoglycolate phosphatase | H2O + 2-phosphoglycolate → glycolate + phosphate | cytosol | - | (UTI89_C1921) or (UTI89_C3883) | -

Genes: UTI89_C3288, UTI89_C3290, UTI89_C3555, UTI89_C5029, UTI89_C0542, UTI89_C2870, UTI89_C1921, UTI89_C3883